Lactobacillus salivarius strain DSM 20492 (Tjmoutinho/Lactobacillus): genome-scale metabolic model of Ligilactobacillus salivarius
File 1624.59.xml in the GitHub repository Tjmoutinho/Lactobacillus.

The model has 1033 reactions, 1097 metabolites and 491 genes. Metabolites by compartment: cytosol 1013, extracellular 84.
The model file names no subsystems; reactions are grouped by the subsystem or pathway that their identifiers have in BiGG, VMH, KEGG or MetaCyc, so a group may be only a fragment of its pathway.

Subsystems (reactions, genes):
- Reactions with no subsystem: 279, 204
- Transport: 91, 61
- Exchange and demand reactions: 85, 0
- Pyrimidine metabolism: 50, 35
- Purine metabolism: 44, 34
- Glycolysis / Gluconeogenesis: 21, 29
- Fatty acid biosynthesis: 18, 5
- Glycine, serine and threonine metabolism: 17, 22
- Amino sugar and nucleotide sugar metabolism: 16, 20
- Porphyrin and chlorophyll metabolism: 16, 2
- Arginine and proline metabolism: 14, 12
- Pentose phosphate pathway: 14, 18
- Alanine, aspartate and glutamate metabolism: 12, 14
- Fructose and mannose metabolism: 12, 13
- Galactose metabolism: 12, 14
- Cysteine and methionine metabolism: 12, 12
- Ubiquinone and other terpenoid-quinone biosynthesis: 12, 6
- Pantothenate and CoA biosynthesis: 11, 6
- Glycerophospholipid metabolism: 10, 9
- One carbon pool by folate: 10, 6
- Propanoate metabolism: 8, 10
- Primary bile acid biosynthesis: 8, 4
- Pyruvate metabolism: 8, 12
- Starch and sucrose metabolism: 8, 7
- Pentose and glucuronate interconversions: 8, 11
- Terpenoid backbone biosynthesis: 8, 8
- Nicotinate and nicotinamide metabolism: 8, 7
- Peptidoglycan biosynthesis: 7, 4
- Streptomycin biosynthesis: 7, 9
- Fatty acid elongation: 7, 1
- Lysine biosynthesis: 7, 4
- Vitamin B6 metabolism: 7, 5
- Folate biosynthesis: 7, 3
- Naphthalene degradation: 7, 5
- Anthocyanin biosynthesis: 6, 1
- Valine, leucine and isoleucine degradation: 6, 2
- Glyoxylate and dicarboxylate metabolism: 6, 5
- Thiamine metabolism: 6, 5
- Geraniol degradation: 5, 3
- Glutathione metabolism: 4, 4
- Phenylalanine metabolism: 4, 4
- Glycerolipid metabolism: 4, 7
- Atrazine degradation: 4, 3
- Steroid biosynthesis: 4, 1
- Retinol metabolism: 4, 5
- Histidine metabolism: 4, 4
- Sphingolipid metabolism: 3, 2
- Methane metabolism: 3, 5
- alpha-Linolenic acid metabolism: 3, 1
- Taurine and hypotaurine metabolism: 3, 5
- Fatty Acid Degradation: 3, 5
- Carbon fixation in photosynthetic organisms: 3, 4
- D-Alanine metabolism: 3, 3
- Phenylalanine, tyrosine and tryptophan biosynthesis: 3, 3
- Drug metabolism - cytochrome P450: 3, 4
- Tryptophan metabolism: 3, 2
- Drug metabolism - other enzymes: 3, 3
- D-Glutamine and D-glutamate metabolism: 3, 3
- Benzoate degradation: 2, 2
- Limonene and pinene degradation: 2, 1
- glycerol-3-phosphate to cytochrome bo oxidase electron transfer: 2, 1
- beta-Alanine metabolism: 2, 2
- Ascorbate and aldarate metabolism: 2, 3
- Inositol phosphate metabolism: 2, 1
- Riboflavin metabolism: 2, 1
- Aminobenzoate degradation: 2, 2
- Ether lipid metabolism: 2, 1
- superpathway of chorismate metabolism: 2, 1
- Polycyclic aromatic hydrocarbon degradation: 2, 1
- Lysine degradation: 2, 1
- Chloroalkane and chloroalkene degradation: 2, 4
- Lipopolysaccharide biosynthesis: 2, 2
- Carotenoid biosynthesis: 2, 4
- Glycosphingolipid biosynthesis - ganglio series: 2, 2
- Tyrosine metabolism: 2, 6
- S-adenosyl-L-methionine cycle I: 1, 1
- superpathway of (Kdo)2-lipid A biosynthesis: 1, 1
- (aminomethyl)phosphonate degradation: 1, 1
- Phosphonate and phosphinate metabolism: 1, 1
- 2-deoxy-D-glucose 6-phosphate degradation: 1, 1
- pyruvate fermentation to opines: 1, 1
- L-proline biosynthesis II (from arginine): 1, 2
- poly(ribitol phosphate) wall teichoic acid biosynthesis I (B. subtilis): 1, 1
- fructan biosynthesis: 1, 1
- glycerol degradation I: 1, 3
- citrate lyase activation: 1, 1
- Butirosin and neomycin biosynthesis: 1, 1
- Clavulanic acid biosynthesis: 1, 2
- acetyl-CoA fermentation to butanoate II: 1, 1
- Synthesis and degradation of ketone bodies: 1, 1
- Lipoic acid metabolism: 1, 1
- succinoglycan biosynthesis: 1, 1
- Flavone and flavonol biosynthesis: 1, 1
- Butanoate metabolism: 1, 2
- rubber biosynthesis: 1, 1
- Nitrogen metabolism: 1, 1
- sophoraflavanone G biosynthesis: 1, 1
- glycerol degradation V: 1, 3
- heterolactic fermentation: 1, 1
- ATP biosynthesis: 1, 5
- Citrate cycle (TCA cycle): 1, 1
- superpathway of methylglyoxal degradation: 1, 2
- aerobic respiration I (cytochrome c): 1, 3
- lactose degradation II: 1, 1
- Toluene degradation: 1, 1
- Cyanoamino acid metabolism: 1, 1
- Metabolism of xenobiotics by cytochrome P450: 1, 4
- L-methionine salvage from L-homocysteine: 1, 1
- L-lysine biosynthesis V: 1, 1
- Styrene degradation: 1, 1
- C5-Branched dibasic acid metabolism: 1, 1
- sedoheptulose bisphosphate bypass: 1, 3
- Polyketide sugar unit biosynthesis: 1, 1
- pentose phosphate pathway (oxidative branch) I: 1, 1
- 2'-deoxymugineic acid phytosiderophore biosynthesis: 1, 1
- superpathway of pentose and pentitol degradation: 1, 1
- L-isoleucine degradation I: 1, 0
- enterobacterial common antigen biosynthesis: 1, 0
- L-leucine degradation I: 1, 0
- superpathway of ergosterol biosynthesis I: 1, 0

Biomass reaction GramPositiveBiomass auto biomass: 41.2914 ATP + 0.00793966 NAD + 0.00793966 NADP + 0.00793966 CoA + 0.00793966 FAD + 0.00793966 Pyridoxal phosphate + 0.00793966 S-Adenosyl-L-methionine + 0.261005 L-Glutamate + 0.00793966 Heme + 0.00793966 Mn2+ + 0.409331 Glycine + 0.00793966 Zn2+ + 0.267561 L-Alanine + 0.0424026 GTP + 0.323695 L-Lysine + 0.148326 L-Aspartate + 0.00793966 GSH + 0.00793966 Sulfate + 0.193398 L-Arginine + 0.0261242 CTP + 0.261005 L-Glutamine + 0.216753 L-Serine + 0.00793966 TPP + 0.00793966 Cu2+ + 0.113498 L-Methionine + 0.0282247 UTP + 0.00793966 Ca2+ + 0.0544956 L-Tryptophan + 0.176189 L-Phenylalanine + 41.257 H+ + 0.11104 L-Tyrosine + 0.056954 L-Cysteine + 0.00793966 Tetrahydrofolate + 0.00793966 Cl- + 0.34746 L-Leucine + 0.0181105 dATP + 0.00793966 Putrescine + 0.0819482 L-Histidine + 0.161028 L-Proline + 0.148326 L-Asparagine + 0.00793966 Co2+ + 0.307716 L-Valine + 0.186842 L-Threonine + 0.00793966 Calomide + 0.00793966 10-Formyltetrahydrofolate + 0.00793966 K+ + 0.00793966 Riboflavin + 0.00876767 dGTP + 0.00793966 Mg + 0.00793966 Spermidine + 0.270429 L-Isoleucine + 0.00793966 5-Methyltetrahydrofolate + 0.00876767 dCTP + 0.0181105 TTP + 0.00793966 Siroheme + 0.00180606 Bactoprenyl diphosphate + 0.00793966 Fe2+ + 0.00793966 fe3 + 0.00180606 tcam + 0.00793966 ACP + 0.00793966 2-Demethylmenaquinone 8 + 0.00793966 Menaquinone 8 + 0.00858713 phosphatidylethanolamine dioctadecanoyl + 0.00858713 Phosphatidylglycerol dioctadecanoyl + 0.00793966 Ubiquinone-8 + 0.00180606 Peptidoglycan polymer (n subunits) + 0.00180606 glycerol teichoic acid (n=45), linked, unsubstituted + 0.00180606 glycerol teichoic acid (n=45), linked, D-ala substituted + 0.00180606 glycerol teichoic acid (n=45), linked, glucose substituted + 0.00858713 Diisoheptadecanoylphosphatidylethanolamine + 0.00858713 Dianteisoheptadecanoylphosphatidylethanolamine + 0.00858713 Diisoheptadecanoylphosphatidylglycerol + 0.00858713 Dianteisoheptadecanoylphosphatidylglycerol + 0.00180606 Stearoyllipoteichoic acid (n=24), linked, unsubstituted + 0.00180606 Isoheptadecanoyllipoteichoic acid (n=24), linked, unsubstituted + 0.00180606 Anteisoheptadecanoyllipoteichoic acid (n=24), linked, unsubstituted + 0.00180606 Stearoyllipoteichoic acid (n=24), linked, glucose substituted + 0.00180606 Isoheptadecanoyllipoteichoic acid (n=24), linked, glucose substituted + 0.00180606 Anteisoheptadecanoyllipoteichoic acid (n=24), linked, glucose substituted + 0.00180606 Stearoyllipoteichoic acid (n=24), linked, N-acetyl-D-glucosamine + 0.00180606 Isoheptadecanoyllipoteichoic acid (n=24), linked, N-acetyl-D-glucosamine + 0.00180606 Anteisoheptadecanoyllipoteichoic acid (n=24), linked, N-acetyl-D-glucosamine + 0.00180606 Stearoyllipoteichoic acid (n=24), linked, D-alanine substituted + 0.00180606 Isoheptadecanoyllipoteichoic acid (n=24), linked, D-alanine substituted + 0.00180606 Anteisoheptadecanoyllipoteichoic acid (n=24), linked, D-alanine substituted + 0.00858713 Stearoylcardiolipin (B. subtilis) + 0.00858713 Isoheptadecanoylcardiolipin (B. subtilis) + 0.00858713 Anteisoheptadecanoylcardiolipin (B. subtilis) + Protein biosynthesis + DNA replication + RNA transcription => 45.354 H2O + 41.257 ADP + 41.2491 Phosphate + 0.184903 PPi + 0.00793966 Dimethylbenzimidazole + 0.00793966 Cobinamide + Biomass + 0.00793966 apo-ACP + 0.00722423 Peptidoglycan polymer (n-1 subunits)